Organism: Homo sapiens

Pathways:
Cardiolipin Biosynthesis CL(18:1(11Z)/22:5(4Z,7Z,10Z,13Z,16Z)/22:5(7Z,10Z,13Z,16Z,19Z)/18:1(11Z)) (SMP28793); Cardiolipin Biosynthesis CL(18:1(11Z)/22:5(4Z,7Z,10Z,13Z,16Z)/22:5(7Z,10Z,13Z,16Z,19Z)/18:1(9Z)) (SMP28794); Cardiolipin Biosynthesis CL(18:1(11Z)/22:5(4Z,7Z,10Z,13Z,16Z)/22:5(7Z,10Z,13Z,16Z,19Z)/18:2(9Z,12Z)) (SMP28795); Cardiolipin Biosynthesis CL(18:1(11Z)/22:5(4Z,7Z,10Z,13Z,16Z)/22:5(7Z,10Z,13Z,16Z,19Z)/20:4(5Z,8Z,11Z,14Z)) (SMP28796); Cardiolipin Biosynthesis CL(18:1(11Z)/22:5(4Z,7Z,10Z,13Z,16Z)/22:5(7Z,10Z,13Z,16Z,19Z)/22:5(4Z,7Z,10Z,13Z,16Z)) (SMP28797); Cardiolipin Biosynthesis CL(18:1(11Z)/22:5(4Z,7Z,10Z,13Z,16Z)/22:5(7Z,10Z,13Z,16Z,19Z)/22:5(7Z,10Z,13Z,16Z,19Z)) (SMP28798); Cardiolipin Biosynthesis CL(18:1(11Z)/22:5(4Z,7Z,10Z,13Z,16Z)/22:5(7Z,10Z,13Z,16Z,19Z)/22:6(4Z,7Z,10Z,13Z,16Z,19Z)) (SMP28799); Cardiolipin Biosynthesis CL(18:1(11Z)/22:5(4Z,7Z,10Z,13Z,16Z)/22:6(4Z,7Z,10Z,13Z,16Z,19Z)/18:1(11Z)) (SMP28800); Cardiolipin Biosynthesis CL(18:1(11Z)/22:5(4Z,7Z,10Z,13Z,16Z)/22:6(4Z,7Z,10Z,13Z,16Z,19Z)/18:1(9Z)) (SMP28801); Cardiolipin Biosynthesis CL(18:1(11Z)/22:5(4Z,7Z,10Z,13Z,16Z)/22:6(4Z,7Z,10Z,13Z,16Z,19Z)/22:5(4Z,7Z,10Z,13Z,16Z)) (SMP28802); Cardiolipin Biosynthesis CL(18:1(11Z)/22:5(4Z,7Z,10Z,13Z,16Z)/22:6(4Z,7Z,10Z,13Z,16Z,19Z)/22:5(7Z,10Z,13Z,16Z,19Z)) (SMP28803); Cardiolipin Biosynthesis CL(18:1(11Z)/22:5(4Z,7Z,10Z,13Z,16Z)/22:6(4Z,7Z,10Z,13Z,16Z,19Z)/22:6(4Z,7Z,10Z,13Z,16Z,19Z)) (SMP28804); Cardiolipin Biosynthesis CL(18:1(11Z)/22:5(7Z,10Z,13Z,16Z,19Z)/18:1(11Z)/22:5(7Z,10Z,13Z,16Z,19Z)) (SMP28805); Cardiolipin Biosynthesis CL(18:1(11Z)/22:5(7Z,10Z,13Z,16Z,19Z)/18:1(11Z)/22:6(4Z,7Z,10Z,13Z,16Z,19Z)) (SMP28806); Cardiolipin Biosynthesis CL(18:1(11Z)/22:5(7Z,10Z,13Z,16Z,19Z)/18:1(9Z)/16:0) (SMP28807); Cardiolipin Biosynthesis CL(18:1(11Z)/22:5(7Z,10Z,13Z,16Z,19Z)/18:1(9Z)/16:1(9Z)) (SMP28808); Cardiolipin Biosynthesis CL(18:1(11Z)/22:5(7Z,10Z,13Z,16Z,19Z)/18:1(9Z)/18:0) (SMP28809); Cardiolipin Biosynthesis CL(18:1(11Z)/22:5(7Z,10Z,13Z,16Z,19Z)/18:1(9Z)/18:1(11Z)) (SMP28810); Cardiolipin Biosynthesis CL(18:1(11Z)/22:5(7Z,10Z,13Z,16Z,19Z)/18:1(9Z)/18:1(9Z)) (SMP28811); Cardiolipin Biosynthesis CL(18:1(11Z)/22:5(7Z,10Z,13Z,16Z,19Z)/18:1(9Z)/18:2(9Z,12Z)) (SMP28812); Cardiolipin Biosynthesis CL(18:1(11Z)/22:5(7Z,10Z,13Z,16Z,19Z)/18:1(9Z)/20:4(5Z,8Z,11Z,14Z)) (SMP28813); Cardiolipin Biosynthesis CL(18:1(11Z)/22:5(7Z,10Z,13Z,16Z,19Z)/18:1(9Z)/22:5(4Z,7Z,10Z,13Z,16Z)) (SMP28814); Cardiolipin Biosynthesis CL(18:1(11Z)/22:5(7Z,10Z,13Z,16Z,19Z)/18:1(9Z)/22:5(7Z,10Z,13Z,16Z,19Z)) (SMP28815); Cardiolipin Biosynthesis CL(18:1(11Z)/22:5(7Z,10Z,13Z,16Z,19Z)/18:1(9Z)/22:6(4Z,7Z,10Z,13Z,16Z,19Z)) (SMP28816); Cardiolipin Biosynthesis CL(18:1(11Z)/22:5(7Z,10Z,13Z,16Z,19Z)/18:2(9Z,12Z)/18:1(11Z)) (SMP28817); Cardiolipin Biosynthesis CL(18:1(11Z)/22:5(7Z,10Z,13Z,16Z,19Z)/18:2(9Z,12Z)/18:1(9Z)) (SMP28818); Cardiolipin Biosynthesis CL(18:1(11Z)/22:5(7Z,10Z,13Z,16Z,19Z)/18:2(9Z,12Z)/18:2(9Z,12Z)) (SMP28819); Cardiolipin Biosynthesis CL(18:1(11Z)/22:5(7Z,10Z,13Z,16Z,19Z)/18:2(9Z,12Z)/22:5(4Z,7Z,10Z,13Z,16Z)) (SMP28820); Cardiolipin Biosynthesis CL(18:1(11Z)/22:5(7Z,10Z,13Z,16Z,19Z)/18:2(9Z,12Z)/22:5(7Z,10Z,13Z,16Z,19Z)) (SMP28821); Cardiolipin Biosynthesis CL(18:1(11Z)/22:5(7Z,10Z,13Z,16Z,19Z)/20:4(5Z,8Z,11Z,14Z)/18:1(11Z)) (SMP28822); Cardiolipin Biosynthesis CL(18:1(11Z)/22:5(7Z,10Z,13Z,16Z,19Z)/20:4(5Z,8Z,11Z,14Z)/18:1(9Z)) (SMP28823); Cardiolipin Biosynthesis CL(18:1(11Z)/22:5(7Z,10Z,13Z,16Z,19Z)/20:4(5Z,8Z,11Z,14Z)/20:4(5Z,8Z,11Z,14Z)) (SMP28824); Cardiolipin Biosynthesis CL(18:1(11Z)/22:5(7Z,10Z,13Z,16Z,19Z)/20:4(5Z,8Z,11Z,14Z)/22:5(4Z,7Z,10Z,13Z,16Z)) (SMP28825); Cardiolipin Biosynthesis CL(18:1(11Z)/22:5(7Z,10Z,13Z,16Z,19Z)/20:4(5Z,8Z,11Z,14Z)/22:5(7Z,10Z,13Z,16Z,19Z)) (SMP28826); Cardiolipin Biosynthesis CL(18:1(11Z)/22:5(7Z,10Z,13Z,16Z,19Z)/22:5(4Z,7Z,10Z,13Z,16Z)/16:0) (SMP28827); Cardiolipin Biosynthesis CL(18:1(11Z)/22:5(7Z,10Z,13Z,16Z,19Z)/22:5(4Z,7Z,10Z,13Z,16Z)/16:1(9Z)) (SMP28828); Cardiolipin Biosynthesis CL(18:1(11Z)/22:5(7Z,10Z,13Z,16Z,19Z)/22:5(4Z,7Z,10Z,13Z,16Z)/18:0) (SMP28829); Cardiolipin Biosynthesis CL(18:1(11Z)/22:5(7Z,10Z,13Z,16Z,19Z)/22:5(4Z,7Z,10Z,13Z,16Z)/18:1(11Z)) (SMP28830); Cardiolipin Biosynthesis CL(18:1(11Z)/22:5(7Z,10Z,13Z,16Z,19Z)/22:5(4Z,7Z,10Z,13Z,16Z)/18:1(9Z)) (SMP28831); Cardiolipin Biosynthesis CL(18:1(11Z)/22:5(7Z,10Z,13Z,16Z,19Z)/22:5(4Z,7Z,10Z,13Z,16Z)/18:2(9Z,12Z)) (SMP28832); Cardiolipin Biosynthesis CL(18:1(11Z)/22:5(7Z,10Z,13Z,16Z,19Z)/22:5(4Z,7Z,10Z,13Z,16Z)/20:4(5Z,8Z,11Z,14Z)) (SMP28833); Cardiolipin Biosynthesis CL(18:1(11Z)/22:5(7Z,10Z,13Z,16Z,19Z)/22:5(4Z,7Z,10Z,13Z,16Z)/22:5(4Z,7Z,10Z,13Z,16Z)) (SMP28834); Cardiolipin Biosynthesis CL(18:1(11Z)/22:5(7Z,10Z,13Z,16Z,19Z)/22:5(4Z,7Z,10Z,13Z,16Z)/22:5(7Z,10Z,13Z,16Z,19Z)) (SMP28835); Cardiolipin Biosynthesis CL(18:1(11Z)/22:5(7Z,10Z,13Z,16Z,19Z)/22:5(4Z,7Z,10Z,13Z,16Z)/22:6(4Z,7Z,10Z,13Z,16Z,19Z)) (SMP28836); Cardiolipin Biosynthesis CL(18:1(11Z)/22:5(7Z,10Z,13Z,16Z,19Z)/22:5(7Z,10Z,13Z,16Z,19Z)/16:0) (SMP28837); Cardiolipin Biosynthesis CL(18:1(11Z)/22:5(7Z,10Z,13Z,16Z,19Z)/22:5(7Z,10Z,13Z,16Z,19Z)/16:1(9Z)) (SMP28838); Cardiolipin Biosynthesis CL(18:1(11Z)/22:5(7Z,10Z,13Z,16Z,19Z)/22:5(7Z,10Z,13Z,16Z,19Z)/18:0) (SMP28839); Cardiolipin Biosynthesis CL(18:1(11Z)/22:5(7Z,10Z,13Z,16Z,19Z)/22:5(7Z,10Z,13Z,16Z,19Z)/18:1(11Z)) (SMP28840); Cardiolipin Biosynthesis CL(18:1(11Z)/22:5(7Z,10Z,13Z,16Z,19Z)/22:5(7Z,10Z,13Z,16Z,19Z)/18:1(9Z)) (SMP28841); Cardiolipin Biosynthesis CL(18:1(11Z)/22:5(7Z,10Z,13Z,16Z,19Z)/22:5(7Z,10Z,13Z,16Z,19Z)/18:2(9Z,12Z)) (SMP28842); Cardiolipin Biosynthesis CL(18:1(11Z)/22:5(7Z,10Z,13Z,16Z,19Z)/22:5(7Z,10Z,13Z,16Z,19Z)/20:4(5Z,8Z,11Z,14Z)) (SMP28843); Cardiolipin Biosynthesis CL(18:1(11Z)/22:5(7Z,10Z,13Z,16Z,19Z)/22:5(7Z,10Z,13Z,16Z,19Z)/22:5(4Z,7Z,10Z,13Z,16Z)) (SMP28844); Cardiolipin Biosynthesis CL(18:1(11Z)/22:5(7Z,10Z,13Z,16Z,19Z)/22:5(7Z,10Z,13Z,16Z,19Z)/22:5(7Z,10Z,13Z,16Z,19Z)) (SMP28845); Cardiolipin Biosynthesis CL(18:1(11Z)/22:5(7Z,10Z,13Z,16Z,19Z)/22:5(7Z,10Z,13Z,16Z,19Z)/22:6(4Z,7Z,10Z,13Z,16Z,19Z)) (SMP28846); Cardiolipin Biosynthesis CL(18:1(11Z)/22:5(7Z,10Z,13Z,16Z,19Z)/22:6(4Z,7Z,10Z,13Z,16Z,19Z)/18:1(11Z)) (SMP28847); Cardiolipin Biosynthesis CL(18:1(11Z)/22:5(7Z,10Z,13Z,16Z,19Z)/22:6(4Z,7Z,10Z,13Z,16Z,19Z)/18:1(9Z)) (SMP28848); Cardiolipin Biosynthesis CL(18:1(11Z)/22:5(7Z,10Z,13Z,16Z,19Z)/22:6(4Z,7Z,10Z,13Z,16Z,19Z)/22:5(4Z,7Z,10Z,13Z,16Z)) (SMP28849); Cardiolipin Biosynthesis CL(18:1(11Z)/22:5(7Z,10Z,13Z,16Z,19Z)/22:6(4Z,7Z,10Z,13Z,16Z,19Z)/22:5(7Z,10Z,13Z,16Z,19Z)) (SMP28850); Cardiolipin Biosynthesis CL(18:1(11Z)/22:5(7Z,10Z,13Z,16Z,19Z)/22:6(4Z,7Z,10Z,13Z,16Z,19Z)/22:6(4Z,7Z,10Z,13Z,16Z,19Z)) (SMP28851); Cardiolipin Biosynthesis CL(18:1(11Z)/22:6(4Z,7Z,10Z,13Z,16Z,19Z)/18:1(11Z)/22:6(4Z,7Z,10Z,13Z,16Z,19Z)) (SMP28852); Cardiolipin Biosynthesis CL(18:1(11Z)/22:6(4Z,7Z,10Z,13Z,16Z,19Z)/18:1(9Z)/16:0) (SMP28853); Cardiolipin Biosynthesis CL(18:1(11Z)/22:6(4Z,7Z,10Z,13Z,16Z,19Z)/18:1(9Z)/16:1(9Z)) (SMP28854); Cardiolipin Biosynthesis CL(18:1(11Z)/22:6(4Z,7Z,10Z,13Z,16Z,19Z)/18:1(9Z)/18:0) (SMP28855); Cardiolipin Biosynthesis CL(18:1(11Z)/22:6(4Z,7Z,10Z,13Z,16Z,19Z)/18:1(9Z)/18:1(11Z)) (SMP28856); Cardiolipin Biosynthesis CL(18:1(11Z)/22:6(4Z,7Z,10Z,13Z,16Z,19Z)/18:1(9Z)/18:1(9Z)) (SMP28857); Cardiolipin Biosynthesis CL(18:1(11Z)/22:6(4Z,7Z,10Z,13Z,16Z,19Z)/18:1(9Z)/18:2(9Z,12Z)) (SMP28858); Cardiolipin Biosynthesis CL(18:1(11Z)/22:6(4Z,7Z,10Z,13Z,16Z,19Z)/18:1(9Z)/20:4(5Z,8Z,11Z,14Z)) (SMP28859); Cardiolipin Biosynthesis CL(18:1(11Z)/22:6(4Z,7Z,10Z,13Z,16Z,19Z)/18:1(9Z)/22:5(4Z,7Z,10Z,13Z,16Z)) (SMP28860); Cardiolipin Biosynthesis CL(18:1(11Z)/22:6(4Z,7Z,10Z,13Z,16Z,19Z)/18:1(9Z)/22:5(7Z,10Z,13Z,16Z,19Z)) (SMP28861); Cardiolipin Biosynthesis CL(18:1(11Z)/22:6(4Z,7Z,10Z,13Z,16Z,19Z)/18:1(9Z)/22:6(4Z,7Z,10Z,13Z,16Z,19Z)) (SMP28862); Cardiolipin Biosynthesis CL(18:1(11Z)/22:6(4Z,7Z,10Z,13Z,16Z,19Z)/18:2(9Z,12Z)/18:1(11Z)) (SMP28863); Cardiolipin Biosynthesis CL(18:1(11Z)/22:6(4Z,7Z,10Z,13Z,16Z,19Z)/18:2(9Z,12Z)/18:1(9Z)) (SMP28864); Cardiolipin Biosynthesis CL(18:1(11Z)/22:6(4Z,7Z,10Z,13Z,16Z,19Z)/18:2(9Z,12Z)/18:2(9Z,12Z)) (SMP28865); Cardiolipin Biosynthesis CL(18:1(11Z)/22:6(4Z,7Z,10Z,13Z,16Z,19Z)/18:2(9Z,12Z)/22:6(4Z,7Z,10Z,13Z,16Z,19Z)) (SMP28866); Cardiolipin Biosynthesis CL(18:1(11Z)/22:6(4Z,7Z,10Z,13Z,16Z,19Z)/20:4(5Z,8Z,11Z,14Z)/18:1(11Z)) (SMP28867); Cardiolipin Biosynthesis CL(18:1(11Z)/22:6(4Z,7Z,10Z,13Z,16Z,19Z)/20:4(5Z,8Z,11Z,14Z)/18:1(9Z)) (SMP28868); Cardiolipin Biosynthesis CL(18:1(11Z)/22:6(4Z,7Z,10Z,13Z,16Z,19Z)/20:4(5Z,8Z,11Z,14Z)/20:4(5Z,8Z,11Z,14Z)) (SMP28869); Cardiolipin Biosynthesis CL(18:1(11Z)/22:6(4Z,7Z,10Z,13Z,16Z,19Z)/20:4(5Z,8Z,11Z,14Z)/22:6(4Z,7Z,10Z,13Z,16Z,19Z)) (SMP28870); Cardiolipin Biosynthesis CL(18:1(11Z)/22:6(4Z,7Z,10Z,13Z,16Z,19Z)/22:5(4Z,7Z,10Z,13Z,16Z)/18:1(11Z)) (SMP28871); Cardiolipin Biosynthesis CL(18:1(11Z)/22:6(4Z,7Z,10Z,13Z,16Z,19Z)/22:5(4Z,7Z,10Z,13Z,16Z)/18:1(9Z)) (SMP28872); Cardiolipin Biosynthesis CL(18:1(11Z)/22:6(4Z,7Z,10Z,13Z,16Z,19Z)/22:5(4Z,7Z,10Z,13Z,16Z)/22:5(4Z,7Z,10Z,13Z,16Z)) (SMP28873); Cardiolipin Biosynthesis CL(18:1(11Z)/22:6(4Z,7Z,10Z,13Z,16Z,19Z)/22:5(4Z,7Z,10Z,13Z,16Z)/22:5(7Z,10Z,13Z,16Z,19Z)) (SMP28874); Cardiolipin Biosynthesis CL(18:1(11Z)/22:6(4Z,7Z,10Z,13Z,16Z,19Z)/22:5(4Z,7Z,10Z,13Z,16Z)/22:6(4Z,7Z,10Z,13Z,16Z,19Z)) (SMP28875); Cardiolipin Biosynthesis CL(18:1(11Z)/22:6(4Z,7Z,10Z,13Z,16Z,19Z)/22:5(7Z,10Z,13Z,16Z,19Z)/18:1(11Z)) (SMP28876); Cardiolipin Biosynthesis CL(18:1(11Z)/22:6(4Z,7Z,10Z,13Z,16Z,19Z)/22:5(7Z,10Z,13Z,16Z,19Z)/18:1(9Z)) (SMP28877); Cardiolipin Biosynthesis CL(18:1(11Z)/22:6(4Z,7Z,10Z,13Z,16Z,19Z)/22:5(7Z,10Z,13Z,16Z,19Z)/22:5(4Z,7Z,10Z,13Z,16Z)) (SMP28878); Cardiolipin Biosynthesis CL(18:1(11Z)/22:6(4Z,7Z,10Z,13Z,16Z,19Z)/22:5(7Z,10Z,13Z,16Z,19Z)/22:5(7Z,10Z,13Z,16Z,19Z)) (SMP28879); Cardiolipin Biosynthesis CL(18:1(11Z)/22:6(4Z,7Z,10Z,13Z,16Z,19Z)/22:5(7Z,10Z,13Z,16Z,19Z)/22:6(4Z,7Z,10Z,13Z,16Z,19Z)) (SMP28880); Cardiolipin Biosynthesis CL(18:1(11Z)/22:6(4Z,7Z,10Z,13Z,16Z,19Z)/22:6(4Z,7Z,10Z,13Z,16Z,19Z)/16:0) (SMP28881); Cardiolipin Biosynthesis CL(18:1(11Z)/22:6(4Z,7Z,10Z,13Z,16Z,19Z)/22:6(4Z,7Z,10Z,13Z,16Z,19Z)/16:1(9Z)) (SMP28882); Cardiolipin Biosynthesis CL(18:1(11Z)/22:6(4Z,7Z,10Z,13Z,16Z,19Z)/22:6(4Z,7Z,10Z,13Z,16Z,19Z)/18:0) (SMP28883); Cardiolipin Biosynthesis CL(18:1(11Z)/22:6(4Z,7Z,10Z,13Z,16Z,19Z)/22:6(4Z,7Z,10Z,13Z,16Z,19Z)/18:1(11Z)) (SMP28884); Cardiolipin Biosynthesis CL(18:1(11Z)/22:6(4Z,7Z,10Z,13Z,16Z,19Z)/22:6(4Z,7Z,10Z,13Z,16Z,19Z)/18:1(9Z)) (SMP28885); Cardiolipin Biosynthesis CL(18:1(11Z)/22:6(4Z,7Z,10Z,13Z,16Z,19Z)/22:6(4Z,7Z,10Z,13Z,16Z,19Z)/18:2(9Z,12Z)) (SMP28886); Cardiolipin Biosynthesis CL(18:1(11Z)/22:6(4Z,7Z,10Z,13Z,16Z,19Z)/22:6(4Z,7Z,10Z,13Z,16Z,19Z)/20:4(5Z,8Z,11Z,14Z)) (SMP28887); Cardiolipin Biosynthesis CL(18:1(11Z)/22:6(4Z,7Z,10Z,13Z,16Z,19Z)/22:6(4Z,7Z,10Z,13Z,16Z,19Z)/22:5(4Z,7Z,10Z,13Z,16Z)) (SMP28888); Cardiolipin Biosynthesis CL(18:1(11Z)/22:6(4Z,7Z,10Z,13Z,16Z,19Z)/22:6(4Z,7Z,10Z,13Z,16Z,19Z)/22:5(7Z,10Z,13Z,16Z,19Z)) (SMP28889); Cardiolipin Biosynthesis CL(18:1(11Z)/22:6(4Z,7Z,10Z,13Z,16Z,19Z)/22:6(4Z,7Z,10Z,13Z,16Z,19Z)/22:6(4Z,7Z,10Z,13Z,16Z,19Z)) (SMP28890); Cardiolipin Biosynthesis CL(18:1(9Z)/16:0/18:1(9Z)/16:0) (SMP28891); Cardiolipin Biosynthesis CL(18:1(9Z)/16:0/18:1(9Z)/16:1(9Z)) (SMP28892); Cardiolipin Biosynthesis CL(18:1(9Z)/16:0/18:1(9Z)/18:0) (SMP28893); Cardiolipin Biosynthesis CL(18:1(9Z)/16:0/18:1(9Z)/18:1(11Z)) (SMP28894); Cardiolipin Biosynthesis CL(18:1(9Z)/16:0/18:1(9Z)/18:1(9Z)) (SMP28895); Cardiolipin Biosynthesis CL(18:1(9Z)/16:0/18:1(9Z)/18:2(9Z,12Z)) (SMP28896); Cardiolipin Biosynthesis CL(18:1(9Z)/16:0/18:1(9Z)/20:4(5Z,8Z,11Z,14Z)) (SMP28897); Cardiolipin Biosynthesis CL(18:1(9Z)/16:0/18:1(9Z)/22:5(4Z,7Z,10Z,13Z,16Z)) (SMP28898); Cardiolipin Biosynthesis CL(18:1(9Z)/16:0/18:1(9Z)/22:5(7Z,10Z,13Z,16Z,19Z)) (SMP28899); Cardiolipin Biosynthesis CL(18:1(9Z)/16:0/18:1(9Z)/22:6(4Z,7Z,10Z,13Z,16Z,19Z)) (SMP28900); Cardiolipin Biosynthesis CL(18:1(9Z)/16:0/18:2(9Z,12Z)/16:0) (SMP28901); Cardiolipin Biosynthesis CL(18:1(9Z)/16:0/18:2(9Z,12Z)/18:1(11Z)) (SMP28902); Cardiolipin Biosynthesis CL(18:1(9Z)/16:0/18:2(9Z,12Z)/18:1(9Z)) (SMP28903); Cardiolipin Biosynthesis CL(18:1(9Z)/16:0/18:2(9Z,12Z)/18:2(9Z,12Z)) (SMP28904); Cardiolipin Biosynthesis CL(18:1(9Z)/16:0/20:4(5Z,8Z,11Z,14Z)/16:0) (SMP28905); Cardiolipin Biosynthesis CL(18:1(9Z)/16:0/20:4(5Z,8Z,11Z,14Z)/18:1(11Z)) (SMP28906); Cardiolipin Biosynthesis CL(18:1(9Z)/16:0/20:4(5Z,8Z,11Z,14Z)/18:1(9Z)) (SMP28907); Cardiolipin Biosynthesis CL(18:1(9Z)/16:0/20:4(5Z,8Z,11Z,14Z)/20:4(5Z,8Z,11Z,14Z)) (SMP28908); Cardiolipin Biosynthesis CL(18:1(9Z)/16:0/22:5(4Z,7Z,10Z,13Z,16Z)/16:0) (SMP28909); Cardiolipin Biosynthesis CL(18:1(9Z)/16:0/22:5(4Z,7Z,10Z,13Z,16Z)/18:1(11Z)) (SMP28910); Cardiolipin Biosynthesis CL(18:1(9Z)/16:0/22:5(4Z,7Z,10Z,13Z,16Z)/18:1(9Z)) (SMP28911); Cardiolipin Biosynthesis CL(18:1(9Z)/16:0/22:5(4Z,7Z,10Z,13Z,16Z)/22:5(4Z,7Z,10Z,13Z,16Z)) (SMP28912); Cardiolipin Biosynthesis CL(18:1(9Z)/16:0/22:5(4Z,7Z,10Z,13Z,16Z)/22:5(7Z,10Z,13Z,16Z,19Z)) (SMP28913); Cardiolipin Biosynthesis CL(18:1(9Z)/16:0/22:5(7Z,10Z,13Z,16Z,19Z)/16:0) (SMP28914); Cardiolipin Biosynthesis CL(18:1(9Z)/16:0/22:5(7Z,10Z,13Z,16Z,19Z)/18:1(11Z)) (SMP28915); Cardiolipin Biosynthesis CL(18:1(9Z)/16:0/22:5(7Z,10Z,13Z,16Z,19Z)/18:1(9Z)) (SMP28916); Cardiolipin Biosynthesis CL(18:1(9Z)/16:0/22:5(7Z,10Z,13Z,16Z,19Z)/22:5(4Z,7Z,10Z,13Z,16Z)) (SMP28917); Cardiolipin Biosynthesis CL(18:1(9Z)/16:0/22:5(7Z,10Z,13Z,16Z,19Z)/22:5(7Z,10Z,13Z,16Z,19Z)) (SMP28918); Cardiolipin Biosynthesis CL(18:1(9Z)/16:0/22:6(4Z,7Z,10Z,13Z,16Z,19Z)/16:0) (SMP28919); Cardiolipin Biosynthesis CL(18:1(9Z)/16:0/22:6(4Z,7Z,10Z,13Z,16Z,19Z)/18:1(11Z)) (SMP28920); Cardiolipin Biosynthesis CL(18:1(9Z)/16:0/22:6(4Z,7Z,10Z,13Z,16Z,19Z)/18:1(9Z)) (SMP28921); Cardiolipin Biosynthesis CL(18:1(9Z)/16:0/22:6(4Z,7Z,10Z,13Z,16Z,19Z)/22:6(4Z,7Z,10Z,13Z,16Z,19Z)) (SMP28922); Cardiolipin Biosynthesis CL(18:1(9Z)/16:1(9Z)/18:1(9Z)/16:1(9Z)) (SMP28923); Cardiolipin Biosynthesis CL(18:1(9Z)/16:1(9Z)/18:1(9Z)/18:1(11Z)) (SMP28924); Cardiolipin Biosynthesis CL(18:1(9Z)/16:1(9Z)/18:1(9Z)/18:1(9Z)) (SMP28925); Cardiolipin Biosynthesis CL(18:1(9Z)/16:1(9Z)/18:1(9Z)/18:2(9Z,12Z)) (SMP28926); Cardiolipin Biosynthesis CL(18:1(9Z)/16:1(9Z)/18:1(9Z)/20:4(5Z,8Z,11Z,14Z)) (SMP28927); Cardiolipin Biosynthesis CL(18:1(9Z)/16:1(9Z)/18:1(9Z)/22:5(4Z,7Z,10Z,13Z,16Z)) (SMP28928); Cardiolipin Biosynthesis CL(18:1(9Z)/16:1(9Z)/18:1(9Z)/22:5(7Z,10Z,13Z,16Z,19Z)) (SMP28929); Cardiolipin Biosynthesis CL(18:1(9Z)/16:1(9Z)/18:1(9Z)/22:6(4Z,7Z,10Z,13Z,16Z,19Z)) (SMP28930); Cardiolipin Biosynthesis CL(18:1(9Z)/16:1(9Z)/18:2(9Z,12Z)/16:1(9Z)) (SMP28931); Cardiolipin Biosynthesis CL(18:1(9Z)/16:1(9Z)/18:2(9Z,12Z)/18:1(11Z)) (SMP28932); Cardiolipin Biosynthesis CL(18:1(9Z)/16:1(9Z)/18:2(9Z,12Z)/18:1(9Z)) (SMP28933); Cardiolipin Biosynthesis CL(18:1(9Z)/16:1(9Z)/18:2(9Z,12Z)/18:2(9Z,12Z)) (SMP28934); Cardiolipin Biosynthesis CL(18:1(9Z)/16:1(9Z)/20:4(5Z,8Z,11Z,14Z)/16:1(9Z)) (SMP28935); Cardiolipin Biosynthesis CL(18:1(9Z)/16:1(9Z)/20:4(5Z,8Z,11Z,14Z)/18:1(11Z)) (SMP28936); Cardiolipin Biosynthesis CL(18:1(9Z)/16:1(9Z)/20:4(5Z,8Z,11Z,14Z)/18:1(9Z)) (SMP28937); Cardiolipin Biosynthesis CL(18:1(9Z)/16:1(9Z)/20:4(5Z,8Z,11Z,14Z)/20:4(5Z,8Z,11Z,14Z)) (SMP28938); Cardiolipin Biosynthesis CL(18:1(9Z)/16:1(9Z)/22:5(4Z,7Z,10Z,13Z,16Z)/16:1(9Z)) (SMP28939); Cardiolipin Biosynthesis CL(18:1(9Z)/16:1(9Z)/22:5(4Z,7Z,10Z,13Z,16Z)/18:1(11Z)) (SMP28940); Cardiolipin Biosynthesis CL(18:1(9Z)/16:1(9Z)/22:5(4Z,7Z,10Z,13Z,16Z)/18:1(9Z)) (SMP28941); Cardiolipin Biosynthesis CL(18:1(9Z)/16:1(9Z)/22:5(4Z,7Z,10Z,13Z,16Z)/22:5(4Z,7Z,10Z,13Z,16Z)) (SMP28942); Cardiolipin Biosynthesis CL(18:1(9Z)/16:1(9Z)/22:5(4Z,7Z,10Z,13Z,16Z)/22:5(7Z,10Z,13Z,16Z,19Z)) (SMP28943); Cardiolipin Biosynthesis CL(18:1(9Z)/16:1(9Z)/22:5(7Z,10Z,13Z,16Z,19Z)/16:1(9Z)) (SMP28944); Cardiolipin Biosynthesis CL(18:1(9Z)/16:1(9Z)/22:5(7Z,10Z,13Z,16Z,19Z)/18:1(11Z)) (SMP28945); Cardiolipin Biosynthesis CL(18:1(9Z)/16:1(9Z)/22:5(7Z,10Z,13Z,16Z,19Z)/18:1(9Z)) (SMP28946); Cardiolipin Biosynthesis CL(18:1(9Z)/16:1(9Z)/22:5(7Z,10Z,13Z,16Z,19Z)/22:5(4Z,7Z,10Z,13Z,16Z)) (SMP28947); Cardiolipin Biosynthesis CL(18:1(9Z)/16:1(9Z)/22:5(7Z,10Z,13Z,16Z,19Z)/22:5(7Z,10Z,13Z,16Z,19Z)) (SMP28948); Cardiolipin Biosynthesis CL(18:1(9Z)/16:1(9Z)/22:6(4Z,7Z,10Z,13Z,16Z,19Z)/16:1(9Z)) (SMP28949); Cardiolipin Biosynthesis CL(18:1(9Z)/16:1(9Z)/22:6(4Z,7Z,10Z,13Z,16Z,19Z)/18:1(11Z)) (SMP28950); Cardiolipin Biosynthesis CL(18:1(9Z)/16:1(9Z)/22:6(4Z,7Z,10Z,13Z,16Z,19Z)/18:1(9Z)) (SMP28951); Cardiolipin Biosynthesis CL(18:1(9Z)/16:1(9Z)/22:6(4Z,7Z,10Z,13Z,16Z,19Z)/22:6(4Z,7Z,10Z,13Z,16Z,19Z)) (SMP28952); Cardiolipin Biosynthesis CL(18:1(9Z)/18:0/18:1(9Z)/16:1(9Z)) (SMP28953); Cardiolipin Biosynthesis CL(18:1(9Z)/18:0/18:1(9Z)/18:0) (SMP28954); Cardiolipin Biosynthesis CL(18:1(9Z)/18:0/18:1(9Z)/18:1(11Z)) (SMP28955); Cardiolipin Biosynthesis CL(18:1(9Z)/18:0/18:1(9Z)/18:1(9Z)) (SMP28956); Cardiolipin Biosynthesis CL(18:1(9Z)/18:0/18:1(9Z)/18:2(9Z,12Z)) (SMP28957); Cardiolipin Biosynthesis CL(18:1(9Z)/18:0/18:1(9Z)/20:4(5Z,8Z,11Z,14Z)) (SMP28958); Cardiolipin Biosynthesis CL(18:1(9Z)/18:0/18:1(9Z)/22:5(4Z,7Z,10Z,13Z,16Z)) (SMP28959); Cardiolipin Biosynthesis CL(18:1(9Z)/18:0/18:1(9Z)/22:5(7Z,10Z,13Z,16Z,19Z)) (SMP28960); Cardiolipin Biosynthesis CL(18:1(9Z)/18:0/18:1(9Z)/22:6(4Z,7Z,10Z,13Z,16Z,19Z)) (SMP28961); Cardiolipin Biosynthesis CL(18:1(9Z)/18:0/18:2(9Z,12Z)/18:0) (SMP28962); Cardiolipin Biosynthesis CL(18:1(9Z)/18:0/18:2(9Z,12Z)/18:1(11Z)) (SMP28963); Cardiolipin Biosynthesis CL(18:1(9Z)/18:0/18:2(9Z,12Z)/18:1(9Z)) (SMP28964); Cardiolipin Biosynthesis CL(18:1(9Z)/18:0/18:2(9Z,12Z)/18:2(9Z,12Z)) (SMP28965); Cardiolipin Biosynthesis CL(18:1(9Z)/18:0/20:4(5Z,8Z,11Z,14Z)/18:0) (SMP28966); Cardiolipin Biosynthesis CL(18:1(9Z)/18:0/20:4(5Z,8Z,11Z,14Z)/18:1(11Z)) (SMP28967); Cardiolipin Biosynthesis CL(18:1(9Z)/18:0/20:4(5Z,8Z,11Z,14Z)/18:1(9Z)) (SMP28968); Cardiolipin Biosynthesis CL(18:1(9Z)/18:0/20:4(5Z,8Z,11Z,14Z)/20:4(5Z,8Z,11Z,14Z)) (SMP28969); Cardiolipin Biosynthesis CL(18:1(9Z)/18:0/22:5(4Z,7Z,10Z,13Z,16Z)/18:0) (SMP28970); Cardiolipin Biosynthesis CL(18:1(9Z)/18:0/22:5(4Z,7Z,10Z,13Z,16Z)/18:1(11Z)) (SMP28971); Cardiolipin Biosynthesis CL(18:1(9Z)/18:0/22:5(4Z,7Z,10Z,13Z,16Z)/18:1(9Z)) (SMP28972); Cardiolipin Biosynthesis CL(18:1(9Z)/18:0/22:5(4Z,7Z,10Z,13Z,16Z)/22:5(4Z,7Z,10Z,13Z,16Z)) (SMP28973); Cardiolipin Biosynthesis CL(18:1(9Z)/18:0/22:5(4Z,7Z,10Z,13Z,16Z)/22:5(7Z,10Z,13Z,16Z,19Z)) (SMP28974); Cardiolipin Biosynthesis CL(18:1(9Z)/18:0/22:5(7Z,10Z,13Z,16Z,19Z)/18:0) (SMP28975); Cardiolipin Biosynthesis CL(18:1(9Z)/18:0/22:5(7Z,10Z,13Z,16Z,19Z)/18:1(11Z)) (SMP28976); Cardiolipin Biosynthesis CL(18:1(9Z)/18:0/22:5(7Z,10Z,13Z,16Z,19Z)/18:1(9Z)) (SMP28977); Cardiolipin Biosynthesis CL(18:1(9Z)/18:0/22:5(7Z,10Z,13Z,16Z,19Z)/22:5(4Z,7Z,10Z,13Z,16Z)) (SMP28978); Cardiolipin Biosynthesis CL(18:1(9Z)/18:0/22:5(7Z,10Z,13Z,16Z,19Z)/22:5(7Z,10Z,13Z,16Z,19Z)) (SMP28979); Cardiolipin Biosynthesis CL(18:1(9Z)/18:0/22:6(4Z,7Z,10Z,13Z,16Z,19Z)/18:0) (SMP28980); Cardiolipin Biosynthesis CL(18:1(9Z)/18:0/22:6(4Z,7Z,10Z,13Z,16Z,19Z)/18:1(11Z)) (SMP28981); Cardiolipin Biosynthesis CL(18:1(9Z)/18:0/22:6(4Z,7Z,10Z,13Z,16Z,19Z)/18:1(9Z)) (SMP28982); Cardiolipin Biosynthesis CL(18:1(9Z)/18:0/22:6(4Z,7Z,10Z,13Z,16Z,19Z)/22:6(4Z,7Z,10Z,13Z,16Z,19Z)) (SMP28983); Cardiolipin Biosynthesis CL(18:1(9Z)/18:1(11Z)/18:1(9Z)/18:1(11Z)) (SMP28984); Cardiolipin Biosynthesis CL(18:1(9Z)/18:1(11Z)/18:1(9Z)/18:1(9Z)) (SMP28985); Cardiolipin Biosynthesis CL(18:1(9Z)/18:1(11Z)/18:1(9Z)/18:2(9Z,12Z)) (SMP28986); Cardiolipin Biosynthesis CL(18:1(9Z)/18:1(11Z)/18:1(9Z)/20:4(5Z,8Z,11Z,14Z)) (SMP28987); Cardiolipin Biosynthesis CL(18:1(9Z)/18:1(11Z)/18:1(9Z)/22:5(4Z,7Z,10Z,13Z,16Z)) (SMP28988); Cardiolipin Biosynthesis CL(18:1(9Z)/18:1(11Z)/18:1(9Z)/22:5(7Z,10Z,13Z,16Z,19Z)) (SMP28989); Cardiolipin Biosynthesis CL(18:1(9Z)/18:1(11Z)/18:1(9Z)/22:6(4Z,7Z,10Z,13Z,16Z,19Z)) (SMP28990); Cardiolipin Biosynthesis CL(18:1(9Z)/18:1(11Z)/18:2(9Z,12Z)/16:0) (SMP28991); Cardiolipin Biosynthesis CL(18:1(9Z)/18:1(11Z)/18:2(9Z,12Z)/16:1(9Z)) (SMP28992)

Protein: Phosphatidate cytidylyltransferase 2 (gene CDS2, UniProt O95674, HMDBP00746, locus 20p13); also called CDP-DAG synthase 2, CDP-DG synthase 2, CDP-diacylglycerol synthase 2, CDP-diglyceride pyrophosphorylase 2, CDP-diglyceride synthase 2, CDS 2, CTP:phosphatidate cytidylyltransferase 2 (part 21 of 91)